A KEGG organism pathway
Organism: Bradyrhizobium sp. BWA-3-5 (Prokaryotes > Bacteria > Alphaproteobacteria > Bradyrhizobium)
The steps and any description are KEGG's general ones. This genome's genes are matched to them by orthology.
Only part of this genome's gene assignments is listed here.

## Reaction sequence 1
Step 1: L-Arginine => L-Ornithine. L-Arginine + H2O <=> L-Ornithine + Urea (R00551, EC 3.5.3.1). Catalysed by arginase: rocF (RX331_36310).
Step 2: L-Ornithine => Putrescine. L-Ornithine <=> Putrescine + CO2 (R00670, EC 4.1.1.17). Catalysed by ornithine decarboxylase: RX331_24555.

## Reaction sequence 2
Step 1: L-Proline => (S)-1-Pyrroline-5-carboxylate. L-Proline + Quinone <=> (S)-1-Pyrroline-5-carboxylate + Hydroquinone (R01253, EC 1.5.5.2). Catalysed by RHH-type transcriptional regulator, proline utilization regulon repressor / proline dehydrogenase / delta 1-pyrroline-5-carboxylate dehydrogenase: putA (RX331_23805), putA (RX331_33470).
Step 2: (S)-1-Pyrroline-5-carboxylate <=> L-Glutamate 5-semialdehyde. L-Glutamate 5-semialdehyde <=> (S)-1-Pyrroline-5-carboxylate + H2O (R03314). Non-enzymatic.
Step 3: L-Glutamate 5-semialdehyde => L-Glutamate. L-Glutamate 5-semialdehyde + NADP+ + H2O <=> L-Glutamate + NADPH + H+ (R13148, EC 1.2.1.88). Catalysed by RHH-type transcriptional regulator, proline utilization regulon repressor / proline dehydrogenase / delta 1-pyrroline-5-carboxylate dehydrogenase: putA.

## Reaction sequence 3
Step 1: L-Ornithine <=> L-Glutamate 5-semialdehyde. L-Ornithine + 2-Oxoglutarate <=> L-Glutamate 5-semialdehyde + L-Glutamate (R00667, EC 2.6.1.13). Catalysed by ornithine--oxo-acid transaminase: hpnO (RX331_11500).
Step 2: L-Glutamate 5-semialdehyde <=> (S)-1-Pyrroline-5-carboxylate. L-Glutamate 5-semialdehyde <=> (S)-1-Pyrroline-5-carboxylate + H2O (R03314). Non-enzymatic.
Step 3: (S)-1-Pyrroline-5-carboxylate <=> L-Proline. L-Proline + NAD+ <=> (S)-1-Pyrroline-5-carboxylate + NADH + H+ (R01248, EC 1.5.1.2). Catalysed by pyrroline-5-carboxylate reductase: proC (RX331_06395). Alternatively: L-Proline + NADP+ <=> (S)-1-Pyrroline-5-carboxylate + NADPH + H+ (R01251, EC 1.5.1.2). Catalysed by pyrroline-5-carboxylate reductase: proC.
Step 4: L-Proline => (S)-1-Pyrroline-5-carboxylate. Reaction R01253 (putA), as in step 1 of reaction sequence 2.

## Further reactions
* S-Adenosyl-L-methionine => S-Adenosylmethioninamine. S-Adenosyl-L-methionine + H+ <=> S-Adenosylmethioninamine + CO2 (R00178, EC 4.1.1.50). Catalysed by S-adenosylmethionine decarboxylase: speD (RX331_08730).
* L-Glutamate => L-Glutamyl 5-phosphate. ATP + L-Glutamate <=> ADP + L-Glutamyl 5-phosphate (R00239, EC 2.7.2.11). Catalysed by glutamate 5-kinase: proB (RX331_02065).
* 4-Guanidinobutanamide => 4-Guanidinobutanoate. 4-Guanidinobutanamide + H2O <=> 4-Guanidinobutanoate + Ammonia (R03180, EC 3.5.1.4). Catalysed by amidase: RX331_29155, RX331_35040.
* Creatinine <=> Creatine. Creatinine + H2O <=> Creatine (R01884, EC 3.5.2.10). Catalysed by creatinine amidohydrolase: RX331_08270.
* N-Methylhydantoin <=> N-Carbamoylsarcosine. ATP + N-Methylhydantoin + 2 H2O <=> ADP + Orthophosphate + N-Carbamoylsarcosine (R03187, EC 3.5.2.14). Catalysed by N-methylhydantoinase A: RX331_23925, RX331_24930; N-methylhydantoinase B: RX331_23815, RX331_23920, RX331_24070, RX331_29720.
* L-Glutamate 5-semialdehyde => L-Glutamate. L-Glutamate 5-semialdehyde + NAD+ + H2O <=> L-Glutamate + NADH + H+ (R00245, EC 1.2.1.88). Catalysed by RHH-type transcriptional regulator, proline utilization regulon repressor / proline dehydrogenase / delta 1-pyrroline-5-carboxylate dehydrogenase: putA.
* (S)-1-Pyrroline-5-carboxylate => L-Glutamate. (S)-1-Pyrroline-5-carboxylate + NAD+ + 2 H2O <=> L-Glutamate + NADH + H+ (R00707, EC 1.2.1.88). Catalysed by RHH-type transcriptional regulator, proline utilization regulon repressor / proline dehydrogenase / delta 1-pyrroline-5-carboxylate dehydrogenase: putA.
* L-1-Pyrroline-3-hydroxy-5-carboxylate => Hydroxyproline. Hydroxyproline + NAD+ <=> L-1-Pyrroline-3-hydroxy-5-carboxylate + NADH + H+ (R03291, EC 1.5.1.2). Catalysed by pyrroline-5-carboxylate reductase: proC.
* L-1-Pyrroline-3-hydroxy-5-carboxylate => Hydroxyproline. Hydroxyproline + NADP+ <=> L-1-Pyrroline-3-hydroxy-5-carboxylate + NADPH + H+ (R03293, EC 1.5.1.2). Catalysed by pyrroline-5-carboxylate reductase: proC.
* L-4-Hydroxyglutamate semialdehyde => L-erythro-4-Hydroxyglutamate. L-erythro-4-Hydroxyglutamate + NADH + H+ <=> L-4-Hydroxyglutamate semialdehyde + NAD+ + H2O (R05051, EC 1.2.1.88). Catalysed by RHH-type transcriptional regulator, proline utilization regulon repressor / proline dehydrogenase / delta 1-pyrroline-5-carboxylate dehydrogenase: putA.
* L-1-Pyrroline-3-hydroxy-5-carboxylate => L-erythro-4-Hydroxyglutamate. L-1-Pyrroline-3-hydroxy-5-carboxylate + NAD+ + 2 H2O <=> L-erythro-4-Hydroxyglutamate + NADH + H+ (R04444, EC 1.2.1.88). Catalysed by RHH-type transcriptional regulator, proline utilization regulon repressor / proline dehydrogenase / delta 1-pyrroline-5-carboxylate dehydrogenase: putA.
* L-1-Pyrroline-3-hydroxy-5-carboxylate => L-erythro-4-Hydroxyglutamate. L-1-Pyrroline-3-hydroxy-5-carboxylate + NADP+ + 2 H2O <=> L-erythro-4-Hydroxyglutamate + NADPH + H+ (R04445, EC 1.2.1.88). Catalysed by RHH-type transcriptional regulator, proline utilization regulon repressor / proline dehydrogenase / delta 1-pyrroline-5-carboxylate dehydrogenase: putA.
* Peptide => L-Proline. Peptide + H2O <=> L-Proline + Peptide (R00135, EC 3.4.11.5). Catalysed by proline iminopeptidase: pip (RX331_31775).

The pathway described above: Arginine and proline metabolism - Bradyrhizobium sp. BWA-3-5
KEGG pathway brab00330
Class: Metabolism > Amino acid metabolism

## Modules complete in this genome
* Polyamine biosynthesis, arginine => ornithine => putrescine (M00134)
* Proline degradation, proline => glutamate (M00970)
